Transport in an organism or community that the file does not name
Subsystem of TBhypo680_SEED_model (joshamilton/Hamilton_acI_2017), a genome-scale metabolic model of an organism or community that the file does not name. It holds 64 reactions and 71 genes.
The model file names no subsystems; reactions are grouped by the subsystem or pathway that their identifiers have in BiGG, VMH, KEGG or MetaCyc, so a group may be only a fragment of its pathway.

1. Dipeptide transport via ABC system (met-ala) (rxn05536_c0), EC 3.A.1.5.-
   ATP [cytosol_0] + H2O [cytosol_0] + met-L-ala-L [extracellular_0] → H+ [cytosol_0] + Phosphate [cytosol_0] + ADP [cytosol_0] + met-L-ala-L [cytosol_0]
   Genes: TBhypo680_CDS_1887 or TBhypo680_CDS_2001 or (TBhypo680_CDS_1888 or TBhypo680_CDS_1997)

2. L-Valine-ABC transport (rxn05168_c0), EC 3.6.3.22
   ATP [cytosol_0] + H2O [cytosol_0] + L-Valine [extracellular_0] → H+ [cytosol_0] + Phosphate [cytosol_0] + ADP [cytosol_0] + L-Valine [cytosol_0]
   Genes: (TBhypo680_CDS_2163 or TBhypo680_CDS_1838 or TBhypo680_CDS_2064) or (TBhypo680_CDS_2062 or TBhypo680_CDS_2547 or TBhypo680_CDS_2160) or (TBhypo680_CDS_1837 or TBhypo680_CDS_2161) or (TBhypo680_CDS_2063 or TBhypo680_CDS_2159 or TBhypo680_CDS_2546)

3. Dipeptide transport via ABC system (ala-leu) (rxn05544_c0), EC 3.6.3.23, 3.A.1.5.-
   ATP [cytosol_0] + H2O [cytosol_0] + Ala-Leu [extracellular_0] → H+ [cytosol_0] + Phosphate [cytosol_0] + ADP [cytosol_0] + Ala-Leu [cytosol_0]
   Genes: TBhypo680_CDS_1887 or TBhypo680_CDS_2001 or (TBhypo680_CDS_1888 or TBhypo680_CDS_1997)

4. Gly-Cys ABC transporters (rxn12848_c0), EC 3.A.1.5.-
   ATP [cytosol_0] + Gly-Cys [extracellular_0] + H2O [cytosol_0] → Gly-Cys [cytosol_0] + Phosphate [cytosol_0] + ADP [cytosol_0]
   Genes: TBhypo680_CDS_1887 or TBhypo680_CDS_2001 or (TBhypo680_CDS_1888 or TBhypo680_CDS_1997)

5. NAD(P) transhydrogenase (rxn10125_c0), EC 1.6.1.1
   2 H+ [extracellular_0] + NADP [cytosol_0] + NADH [cytosol_0] ⇌ 2 H+ [cytosol_0] + NAD [cytosol_0] + NADPH [cytosol_0]
   Genes: TBhypo680_CDS_1640 and (TBhypo680_CDS_1642 or TBhypo680_CDS_1641)

6. Vitamin ABC transport (rxn05187_c0)
   ATP [cytosol_0] + H2O [cytosol_0] + Vitamin B12 [extracellular_0] → H+ [cytosol_0] + Phosphate [cytosol_0] + Vitamin B12 [cytosol_0] + ADP [cytosol_0]
   Genes: unknown gene and TBhypo680_CDS_1954 and TBhypo680_CDS_1955

7. Orthophosphate-ABC transport (rxn05145_c0), EC 3.6.3.27, 3.A.1.7.-, 7.3.2.1
   ATP [cytosol_0] + H2O [cytosol_0] + Phosphate [extracellular_0] ⇌ H+ [cytosol_0] + 2 Phosphate [cytosol_0] + ADP [cytosol_0]
   Genes: TBhypo680_CDS_2198 and TBhypo680_CDS_2200 and TBhypo680_CDS_2199 and TBhypo680_CDS_2197

8. cytochrome oxidase bd (menaquinol-8: 2 protons) (rxn10806_c0)
   2 H+ [cytosol_0] + 0.5 O2 [cytosol_0] + Menaquinol 8 [cytosol_0] → 2 H+ [extracellular_0] + H2O [cytosol_0] + Menaquinone 8 [cytosol_0]
   Genes: TBhypo680_CDS_2317 or TBhypo680_CDS_2318 or (TBhypo680_CDS_1434 or TBhypo680_CDS_1929) or TBhypo680_CDS_1928

9. Gly-Try ABC transporters (rxn12851_c0), EC 3.A.1.5.-
   ATP [cytosol_0] + H2O [cytosol_0] + Gly-Tyr [extracellular_0] → Phosphate [cytosol_0] + ADP [cytosol_0] + Gly-Tyr [cytosol_0]
   Genes: TBhypo680_CDS_1887 or TBhypo680_CDS_2001 or (TBhypo680_CDS_1888 or TBhypo680_CDS_1997)

10. Sulfate-ABC transport (rxn05153_c0), EC 3.6.3.25
   ATP [cytosol_0] + Sulfate [extracellular_0] + H2O [cytosol_0] → H+ [cytosol_0] + Sulfate [cytosol_0] + Phosphate [cytosol_0] + ADP [cytosol_0]
   Genes: unknown gene and TBhypo680_CDS_1774 and unknown genes

11. sulfate transport in via proton symport (rxn05651_c0), EC 2.A.53.-.-
   H+ [extracellular_0] + Sulfate [extracellular_0] ⇌ H+ [cytosol_0] + Sulfate [cytosol_0]
   Genes: unknown gene

12. NADH dehydrogenase (ubiquinone-8 & 3.5 protons) (rxn10122_c0), EC 1.6.5.3
   4.5 H+ [cytosol_0] + Ubiquinone-8 [cytosol_0] + NADH [cytosol_0] ⇌ 3.5 H+ [extracellular_0] + Ubiquinol-8 [cytosol_0] + NAD [cytosol_0]
   Genes: TBhypo680_CDS_1300 and TBhypo680_CDS_1301 and TBhypo680_CDS_1299 and TBhypo680_CDS_1303 and TBhypo680_CDS_1294 and TBhypo680_CDS_1297 and (TBhypo680_CDS_236 or TBhypo680_CDS_1535) and TBhypo680_CDS_1298 and TBhypo680_CDS_1302 and TBhypo680_CDS_1295 and TBhypo680_CDS_1296 and TBhypo680_CDS_1534 and TBhypo680_CDS_1536 and TBhypo680_CDS_1533

13. Spermidine-ABC transport (rxn05175_c0), EC 3.6.3.31
   ATP [cytosol_0] + H2O [cytosol_0] + Spermidine [extracellular_0] → H+ [cytosol_0] + Phosphate [cytosol_0] + Spermidine [cytosol_0] + ADP [cytosol_0]
   Genes: unknown genes and TBhypo680_CDS_1832

14. potassium transport out via proton antiport (rxn05596_c0), EC 2.A.37.-.-
   H+ [extracellular_0] + K+ [cytosol_0] ⇌ H+ [cytosol_0] + K+ [extracellular_0]
   Genes: TBhypo680_CDS_2582 or TBhypo680_CDS_1255

15. Dipeptide transport via ABC system (cgly) (rxn05539_c0), EC 3.6.3.23, 3.A.1.5.-
   ATP [cytosol_0] + H2O [cytosol_0] + Cys-Gly [extracellular_0] → H+ [cytosol_0] + Phosphate [cytosol_0] + ADP [cytosol_0] + Cys-Gly [cytosol_0]
   Genes: TBhypo680_CDS_1887 or TBhypo680_CDS_2001 or (TBhypo680_CDS_1888 or TBhypo680_CDS_1997)

16. Dipeptide transport via ABC system (ala-glu) (rxn05541_c0), EC 3.A.1.5.-
   ATP [cytosol_0] + H2O [cytosol_0] + ala-L-glu-L [extracellular_0] → H+ [cytosol_0] + Phosphate [cytosol_0] + ADP [cytosol_0] + ala-L-glu-L [cytosol_0]
   Genes: TBhypo680_CDS_1887 or TBhypo680_CDS_2001 or (TBhypo680_CDS_1888 or TBhypo680_CDS_1997)

17. Butyro-betaine ABC transport (rxn05193_c0)
   ATP [cytosol_0] + H2O [cytosol_0] + Butyro-betaine [extracellular_0] → H+ [cytosol_0] + Phosphate [cytosol_0] + Butyro-betaine [cytosol_0] + ADP [cytosol_0]
   Genes: unknown gene and TBhypo680_CDS_2051 and unknown gene

18. Dipeptide transport via ABC system (gly-asp) (rxn05537_c0), EC 3.6.3.23
   gly-asp-L [extracellular_0] + ATP [cytosol_0] + H2O [cytosol_0] → H+ [cytosol_0] + gly-asp-L [cytosol_0] + Phosphate [cytosol_0] + ADP [cytosol_0]
   Genes: TBhypo680_CDS_1887 or TBhypo680_CDS_2001 or (TBhypo680_CDS_1888 or TBhypo680_CDS_1997)

19. cytochrome oxidase bo3 (ubiquinol-8: 2.5 protons) (rxn10113_c0)
   2.5 H+ [cytosol_0] + Ubiquinol-8 [cytosol_0] + 0.5 O2 [cytosol_0] → 2.5 H+ [extracellular_0] + H2O [cytosol_0] + Ubiquinone-8 [cytosol_0]
   Genes: unknown genes and TBhypo680_CDS_1928 and (TBhypo680_CDS_1434 or TBhypo680_CDS_1929) and unknown gene) or (TBhypo680_CDS_2317 and TBhypo680_CDS_2318) or (unknown gene and TBhypo680_CDS_2319 and unknown genes

20. cytochrome-c oxidase (H+/e- = 2) (rxn10043_c0), EC 1.9.3.1
   6 H+ [cytosol_0] + 2 Cytochrome c2+ [cytosol_0] + 0.5 O2 [cytosol_0] ⇌ 4 H+ [extracellular_0] + H2O [cytosol_0] + 2 Cytochrome c3+ [cytosol_0]
   Genes: unknown gene and TBhypo680_CDS_1926 and (TBhypo680_CDS_1932 or TBhypo680_CDS_2463 or TBhypo680_CDS_1964) and (TBhypo680_CDS_1933 or TBhypo680_CDS_1963)

21. Thiosulfate-ABC transport (rxn05176_c0), EC 3.6.3.25, 7.3.2.d
   ATP [cytosol_0] + H2O [cytosol_0] + H2S2O3 [extracellular_0] → H+ [cytosol_0] + Phosphate [cytosol_0] + H2S2O3 [cytosol_0] + ADP [cytosol_0]
   Genes: TBhypo680_CDS_1774

22. Dipeptide transport via ABC system (ala-his) (rxn05543_c0), EC 3.6.3.23, 3.A.1.5.-
   ATP [cytosol_0] + H2O [cytosol_0] + Ala-His [extracellular_0] → H+ [cytosol_0] + Phosphate [cytosol_0] + Ala-His [cytosol_0] + ADP [cytosol_0]
   Genes: TBhypo680_CDS_1887 or TBhypo680_CDS_2001 or (TBhypo680_CDS_1888 or TBhypo680_CDS_1997)

23. Gly-Leu ABC transporters (rxn12849_c0), EC 3.A.1.5.-
   ATP [cytosol_0] + Gly-Leu [extracellular_0] + H2O [cytosol_0] → Gly-Leu [cytosol_0] + Phosphate [cytosol_0] + ADP [cytosol_0]
   Genes: TBhypo680_CDS_1887 or TBhypo680_CDS_2001 or (TBhypo680_CDS_1888 or TBhypo680_CDS_1997)

24. Dipeptide transport via ABC system (ala-asp) (rxn05533_c0), EC 3.6.3.23, 3.A.1.5.-
   ATP [cytosol_0] + H2O [cytosol_0] + ala-L-asp-L [extracellular_0] → H+ [cytosol_0] + Phosphate [cytosol_0] + ADP [cytosol_0] + ala-L-asp-L [cytosol_0]
   Genes: TBhypo680_CDS_1887 or TBhypo680_CDS_2001 or (TBhypo680_CDS_1888 or TBhypo680_CDS_1997)

25. maltohexaose transport via ABC system (rxn10174_c0)
   ATP [cytosol_0] + H2O [cytosol_0] + Maltohexaose [extracellular_0] → H+ [cytosol_0] + Phosphate [cytosol_0] + Maltohexaose [cytosol_0] + ADP [cytosol_0]
   Genes: TBhypo680_CDS_1328 or TBhypo680_CDS_2180 or TBhypo680_CDS_2181 or TBhypo680_CDS_2182

26. Dipeptide transport via ABC system (ala-gln) (rxn05540_c0), EC 3.6.3.23, 3.A.1.5.-
   ATP [cytosol_0] + H2O [cytosol_0] + Ala-Gln [extracellular_0] → H+ [cytosol_0] + Phosphate [cytosol_0] + ADP [cytosol_0] + Ala-Gln [cytosol_0]
   Genes: TBhypo680_CDS_1887 or TBhypo680_CDS_2001 or (TBhypo680_CDS_1888 or TBhypo680_CDS_1997)

27. L-Isoleucine-ABC transport (rxn05179_c0), EC 3.6.3.22
   ATP [cytosol_0] + H2O [cytosol_0] + L-Isoleucine [extracellular_0] → H+ [cytosol_0] + Phosphate [cytosol_0] + ADP [cytosol_0] + L-Isoleucine [cytosol_0]
   Genes: (TBhypo680_CDS_2163 or TBhypo680_CDS_1838 or TBhypo680_CDS_2064) or (TBhypo680_CDS_2062 or TBhypo680_CDS_2547 or TBhypo680_CDS_2160) or (TBhypo680_CDS_2063 or TBhypo680_CDS_2159 or TBhypo680_CDS_2546) or (TBhypo680_CDS_1837 or TBhypo680_CDS_2161)

28. Ammonia transport via diffusion (rxn05466_c0)
   NH3 [extracellular_0] ⇌ NH3 [cytosol_0]
   Genes: TBhypo680_CDS_2597 or TBhypo680_CDS_1549

29. Betaine-ABC transport (rxn05181_c0), EC 3.A.1.12.-
   ATP [cytosol_0] + BET [extracellular_0] + H2O [cytosol_0] → H+ [cytosol_0] + BET [cytosol_0] + Phosphate [cytosol_0] + ADP [cytosol_0]
   Genes: (unknown gene and TBhypo680_CDS_2051 and unknown gene) or TBhypo680_CDS_2051

30. L-Leucine-ABC transport (rxn05161_c0), EC 3.6.3.22
   ATP [cytosol_0] + H2O [cytosol_0] + L-Leucine [extracellular_0] → H+ [cytosol_0] + Phosphate [cytosol_0] + ADP [cytosol_0] + L-Leucine [cytosol_0]
   Genes: (TBhypo680_CDS_2163 or TBhypo680_CDS_1838 or TBhypo680_CDS_2064) or (TBhypo680_CDS_2062 or TBhypo680_CDS_2547 or TBhypo680_CDS_2160) or (TBhypo680_CDS_2063 or TBhypo680_CDS_2159 or TBhypo680_CDS_2546) or (TBhypo680_CDS_1837 or TBhypo680_CDS_2161)

31. Hypoxanthine ion-coupled transport (rxn05201_c0)
   HYXN [extracellular_0] + H+ [extracellular_0] ⇌ HYXN [cytosol_0] + H+ [cytosol_0]
   Genes: TBhypo680_CDS_2470

32. iron (II) transport via ABC system (rxn05555_c0)
   ATP [cytosol_0] + H2O [cytosol_0] + Fe2+ [extracellular_0] → H+ [cytosol_0] + Phosphate [cytosol_0] + Fe2+ [cytosol_0] + ADP [cytosol_0]
   Genes: unknown gene

33. chlorideion transport out via diffusion (rxn10473_c0)
   Cl- [extracellular_0] ⇌ Cl- [cytosol_0]
   Genes: unknown gene

34. Biotin ABC transporter (rxn05223_c0)
   ATP [cytosol_0] + H2O [cytosol_0] + BIOT [extracellular_0] → H+ [cytosol_0] + Phosphate [cytosol_0] + BIOT [cytosol_0] + ADP [cytosol_0]
   Genes: TBhypo680_CDS_2409

35. Dipeptide transport via ABC system (gly-glu) (rxn05534_c0)
   ATP [cytosol_0] + H2O [cytosol_0] + gly-glu-L [extracellular_0] → H+ [cytosol_0] + Phosphate [cytosol_0] + gly-glu-L [cytosol_0] + ADP [cytosol_0]
   Genes: TBhypo680_CDS_1887 or TBhypo680_CDS_2001 or (TBhypo680_CDS_1888 or TBhypo680_CDS_1997)

36. manganese transport in via proton symport (rxn05618_c0), EC 2.A.55.-.-
   H+ [extracellular_0] + Mn2+ [extracellular_0] → H+ [cytosol_0] + Mn2+ [cytosol_0]
   Genes: TBhypo680_CDS_1351

37. Crotono-betaine ABC transport (rxn05192_c0)
   ATP [cytosol_0] + H2O [cytosol_0] + crotonobetaine [extracellular_0] → H+ [cytosol_0] + Phosphate [cytosol_0] + ADP [cytosol_0] + crotonobetaine [cytosol_0]
   Genes: unknown gene and TBhypo680_CDS_2051 and unknown gene

38. Dipeptide transport via ABC system (gly-gln) (rxn05547_c0), EC 3.6.3.23, 3.A.1.5.-
   ATP [cytosol_0] + H2O [cytosol_0] + Gly-Gln [extracellular_0] → H+ [cytosol_0] + Phosphate [cytosol_0] + ADP [cytosol_0] + Gly-Gln [cytosol_0]
   Genes: TBhypo680_CDS_1887 or TBhypo680_CDS_2001 or (TBhypo680_CDS_1888 or TBhypo680_CDS_1997)

39. Dipeptide transport via ABC system (gly-asn) (rxn05546_c0), EC 3.A.1.5.-
   gly-asn-L [extracellular_0] + ATP [cytosol_0] + H2O [cytosol_0] → H+ [cytosol_0] + gly-asn-L [cytosol_0] + Phosphate [cytosol_0] + ADP [cytosol_0]
   Genes: TBhypo680_CDS_1887 or TBhypo680_CDS_2001 or (TBhypo680_CDS_1888 or TBhypo680_CDS_1997)

40. Maltotriose transport via ABC system (rxn05608_c0), EC 3.6.3.18
   ATP [cytosol_0] + H2O [cytosol_0] + Amylotriose [extracellular_0] → H+ [cytosol_0] + Phosphate [cytosol_0] + ADP [cytosol_0] + Amylotriose [cytosol_0]
   Genes: TBhypo680_CDS_2181 and TBhypo680_CDS_2180 and TBhypo680_CDS_1328 and TBhypo680_CDS_2182

41. cytosine transport in via proton symport (rxn05527_c0)
   Cytosine [extracellular_0] + H+ [extracellular_0] ⇌ Cytosine [cytosol_0] + H+ [cytosol_0]
   Genes: TBhypo680_CDS_1783

42. arsenobetaine transport in via ABC system (rxn05504_c0)
   ARSENOBETAINE [extracellular_0] + ATP [cytosol_0] + H2O [cytosol_0] → H+ [cytosol_0] + ARSENOBETAINE [cytosol_0] + Phosphate [cytosol_0] + ADP [cytosol_0]
   Genes: unknown gene and TBhypo680_CDS_2051 and unknown gene

43. Nickel-ABC transport (rxn05174_c0), EC 3.6.3.24, 7.2.2.i
   Ni2+ [extracellular_0] + ATP [cytosol_0] + H2O [cytosol_0] → Ni2+ [cytosol_0] + H+ [cytosol_0] + Phosphate [cytosol_0] + ADP [cytosol_0]
   Genes: TBhypo680_CDS_2561

44. Dipeptide transport via ABC system (ala-gly) (rxn05542_c0), EC 3.6.3.23, 3.A.1.5.-
   ATP [cytosol_0] + H2O [cytosol_0] + L-alanylglycine [extracellular_0] → H+ [cytosol_0] + Phosphate [cytosol_0] + L-alanylglycine [cytosol_0] + ADP [cytosol_0]
   Genes: TBhypo680_CDS_1887 or TBhypo680_CDS_2001 or (TBhypo680_CDS_1888 or TBhypo680_CDS_1997)

45. Cob(1)alamin transport via ABC system (rxn10147_c0), EC 3.6.3.33
   ATP [cytosol_0] + H2O [cytosol_0] + Cbl [extracellular_0] → H+ [cytosol_0] + Phosphate [cytosol_0] + Cbl [cytosol_0] + ADP [cytosol_0]
   Genes: unknown genes and TBhypo680_CDS_1954 and TBhypo680_CDS_1955

46. Thiamine transport in via proton symport (rxn09657_c0)
   H+ [extracellular_0] + Thiamin [extracellular_0] ⇌ H+ [cytosol_0] + Thiamin [cytosol_0]
   Genes: TBhypo680_CDS_1783

47. Dipeptide transport via ABC system (gly-met) (rxn05535_c0), EC 3.6.3.23, 3.A.1.5.-
   ATP [cytosol_0] + Gly-Met [extracellular_0] + H2O [cytosol_0] → H+ [cytosol_0] + Gly-Met [cytosol_0] + Phosphate [cytosol_0] + ADP [cytosol_0]
   Genes: TBhypo680_CDS_1887 or TBhypo680_CDS_2001 or (TBhypo680_CDS_1888 or TBhypo680_CDS_1997)

48. Uracil ion-coupled transport (rxn05197_c0), EC 2.A.40.-.-
   Uracil [extracellular_0] + H+ [extracellular_0] ⇌ Uracil [cytosol_0] + H+ [cytosol_0]
   Genes: TBhypo680_CDS_1783

49. D-Xylose-ABC transport (rxn05167_c0)
   Xylose [extracellular_0] + ATP [cytosol_0] + H2O [cytosol_0] → Xylose [cytosol_0] + H+ [cytosol_0] + Phosphate [cytosol_0] + ADP [cytosol_0]
   Genes: TBhypo680_CDS_2017 and TBhypo680_CDS_2018 and TBhypo680_CDS_2016

50. Maltose-ABC transport (rxn05170_c0), EC 3.6.3.18, 3.6.3.19, 3.A.1.1.-
   ATP [cytosol_0] + Maltose [extracellular_0] + H2O [cytosol_0] → H+ [cytosol_0] + Maltose [cytosol_0] + Phosphate [cytosol_0] + ADP [cytosol_0]
   Genes: TBhypo680_CDS_1328 or (TBhypo680_CDS_2181 and TBhypo680_CDS_2180 and TBhypo680_CDS_2182)

51. Gly-Phe ABC transporters (rxn12850_c0), EC 3.A.1.5.-
   Gly-Phe [extracellular_0] + ATP [cytosol_0] + H2O [cytosol_0] → Gly-Phe [cytosol_0] + Phosphate [cytosol_0] + ADP [cytosol_0]
   Genes: TBhypo680_CDS_1887 or TBhypo680_CDS_2001 or (TBhypo680_CDS_1888 or TBhypo680_CDS_1997)

52. Thiamin-ABC transport (rxn05177_c0), EC 7.6.2.p
   ATP [cytosol_0] + H2O [cytosol_0] + Thiamin [extracellular_0] → H+ [cytosol_0] + Phosphate [cytosol_0] + ADP [cytosol_0] + Thiamin [cytosol_0]
   Genes: unknown genes and TBhypo680_CDS_1541

53. Urea transport via facilitate diffusion (rxn05667_c0)
   Urea [extracellular_0] ⇌ Urea [cytosol_0]
   Genes: unknown gene

54. Putrescine-ABC transport (rxn05163_c0), EC 3.6.3.31
   Putrescine [extracellular_0] + ATP [cytosol_0] + H2O [cytosol_0] → H+ [cytosol_0] + Putrescine [cytosol_0] + Phosphate [cytosol_0] + ADP [cytosol_0]
   Genes: unknown genes and TBhypo680_CDS_1832

55. Cobalamin uptake in via ABC transport (rxn05515_c0), EC 3.6.3.33
   ATP [cytosol_0] + H2O [cytosol_0] + Vitamin B12r [extracellular_0] → H+ [cytosol_0] + Phosphate [cytosol_0] + Vitamin B12r [cytosol_0] + ADP [cytosol_0]
   Genes: unknown gene and TBhypo680_CDS_1954 and TBhypo680_CDS_1955

56. Dipeptide transport via ABC system (ala-thr) (rxn05545_c0), EC 3.A.1.5.-
   ATP [cytosol_0] + H2O [cytosol_0] + ala-L-Thr-L [extracellular_0] → H+ [cytosol_0] + Phosphate [cytosol_0] + ala-L-Thr-L [cytosol_0] + ADP [cytosol_0]
   Genes: TBhypo680_CDS_1887 or TBhypo680_CDS_2001 or (TBhypo680_CDS_1888 or TBhypo680_CDS_1997)

57. Dipeptide transport via ABC system (gly-pro-L) (rxn05538_c0), EC 3.A.1.5.-
   ATP [cytosol_0] + gly-pro-L [extracellular_0] + H2O [cytosol_0] → H+ [cytosol_0] + gly-pro-L [cytosol_0] + Phosphate [cytosol_0] + ADP [cytosol_0]
   Genes: TBhypo680_CDS_1887 or TBhypo680_CDS_2001 or (TBhypo680_CDS_1888 or TBhypo680_CDS_1997)

58. allantoin transport in via proton symport (rxn05682_c0)
   Allantoin [extracellular_0] + H+ [extracellular_0] ⇌ Allantoin [cytosol_0] + H+ [cytosol_0]
   Genes: TBhypo680_CDS_1783

59. hydrogenase (ubiquinone-8: 2 protons) (rxn10118_c0), EC 1.18.99.1
   2 H+ [cytosol_0] + Ubiquinone-8 [cytosol_0] + H2 [cytosol_0] → 2 H+ [extracellular_0] + Ubiquinol-8 [cytosol_0]
   Genes: TBhypo680_CDS_2317 and unknown genes

60. magnesium transport via ABC system (rxn10571_c0), EC 3.6.3.2, 7.2.2.m
   ATP [cytosol_0] + H2O [cytosol_0] + Mg [extracellular_0] → H+ [cytosol_0] + Phosphate [cytosol_0] + ADP [cytosol_0] + Mg [cytosol_0]
   Genes: unknown gene

61. Fe3+-ABC transport (rxn05195_c0), EC 3.6.3.30, 7.2.2.e
   fe3 [extracellular_0] + ATP [cytosol_0] + H2O [cytosol_0] → fe3 [cytosol_0] + H+ [cytosol_0] + Phosphate [cytosol_0] + ADP [cytosol_0]
   Genes: unknown gene

62. H2Ot5 (rxn05319_c0)
   H2O [cytosol_0] → H2O [extracellular_0]
   Genes: unknown gene

63. CO2 transport via diffusion (rxn05467_c0)
   CO2 [extracellular_0] ⇌ CO2 [cytosol_0]
   Genes: unknown gene

64. O2 transport via diffusion (rxn05468_c0)
   O2 [extracellular_0] ⇌ O2 [cytosol_0]
   Genes: unknown gene